Glycerophospholipid metabolism in Gardnerella vaginalis
Subsystem of 2702.174 (emmamglass/bacterialvaginosis_interactions), a genome-scale metabolic model of Gardnerella vaginalis. It holds 8 reactions and 7 genes.
The model file names no subsystems; reactions are grouped by the subsystem or pathway that their identifiers have in BiGG, VMH, KEGG or MetaCyc, so a group may be only a fragment of its pathway.
The model names genes by KEGG entries, such as gva:HMPREF0424_1234. These are probably homologs, not this organism's own genes.

reaction | equation | compartment | EC | gene rule | PMID
rxn37873_c: 1.1.1.8-RXN | Glycerol-3-phosphate + NAD <=> Glycerone-phosphate + NADH + H+ | cytosol | 1.1.1.8, 1.1.1.94 | gva:HMPREF0424_1234 | -
rxn31786_c: Glycerol-3-Phosphate Dehydrogenase (Nad(P)+)-(Nadp) | NADP + Glycerol-3-phosphate <=> NADPH + H+ + Glycerone-phosphate | cytosol | 1.1.1.94 | gva:HMPREF0424_1234 | -
rxn06090_c: Phsophatidyl-L-serine carboxy-lyase | ps_BS + H+ <=> Phosphatidylethanolamine + CO2 | cytosol | 4.1.1.65 | tts:Ththe16_1193 | -
rxn07267_c: cardiolipin synthase | 2 Phosphatidylglycerol <=> Cardiolipin + Glycerol | cytosol | 2.7.8.- | xph:XppCFBP6546_13635 | -
rxn06081_c: Cdp-Diacylglycerol:Phosphatidylglycerol 3-Phosphatidyltransferase | CDP-diacylglycerol + Phosphatidylglycerol <=> Cardiolipin + CMP + H+ | cytosol | 2.7.8.- | gva:HMPREF0424_0802 | -
rxn06043_c: CTP:phosphatidate cytidyltransferase | CTP + 1,2-diacyl-sn-glycerol 3-phosphate <=> PPi + CDP-diacylglycerol | cytosol | 2.7.7.41 | gva:HMPREF0424_0805 | -
rxn06045_c: CDPdiacylglycerol:sn-glycerol-3-phosphate 3-phosphatidyltransferase | CDP-diacylglycerol + Glycerol-3-phosphate <=> CMP + Phosphatidylglycerophosphate + H+ | cytosol | 2.7.8.5 | gva:HMPREF0424_0840 or gva:HMPREF0424_1023 | -
rxn00621_c: CTP:sn-glycerol-3-phosphate cytidylyltransferase | CTP + Glycerol-3-phosphate <=> PPi + CDPglycerol | cytosol | 2.7.7.39 | - | -

Genes: gva:HMPREF0424_1234, gva:HMPREF0424_0840, gva:HMPREF0424_1023, tts:Ththe16_1193, xph:XppCFBP6546_13635, gva:HMPREF0424_0802, gva:HMPREF0424_0805